Ascorbate and aldarate metabolism in Salmonella gallinarum (strain 287/91 / NCTC 13346)
Subsystem of Path2Models BMID000000140670, a genome-scale metabolic model of Salmonella gallinarum (strain 287/91 / NCTC 13346). It holds 14 reactions and 33 genes.
The model assigns no subsystems; reactions are grouped by the KEGG pathway of their KEGG reaction, so a group may be only a fragment of its pathway. Arrows are two-way because the pipeline did not curate directions.

1. L-ribulose-5-phosphate 4-epimerase (MNXR4588_i), EC 5.1.3.4
   D-xylulose 5-phosphate(2-) ⇌ L-ribulose 5-phosphate(2-)  (intracellular)
   Genes: SG0102 or SG3753 or SG4230 or MetaCyc_GH9O_127_MONOMER or MetaCyc_GH9O_4557_MONOMER or MetaCyc_GH9O_5511_MONOMER

2. L-ribulose-5-phosphate 3-epimerase (MNXR5347_i), EC 5.-.-.-, 5.1.3.1, 5.1.3.22
   L-xylulose 5-phosphate(2-) ⇌ L-ribulose 5-phosphate(2-)  (intracellular)
   Genes: SG3754 or SG4229 or MetaCyc_GH9O_4556_MONOMER or MetaCyc_GH9O_5510_MONOMER

3. 3-Dehydro-L-gulonate:NADP+ 2-oxidoreductase (MNXR5409_i), EC 1.1.1.130
   H(+) + NADPH + 2,3-diketogulonate ⇌ NADP(+) + 3-dehydro-L-gulonate  (intracellular)
   Genes: SG3763

4. 3-Dehydro-L-gulonate:NAD+ 2-oxidoreductase (MNXR1722_i), EC 1.1.1.130
   H(+) + NADH(2-) + 2,3-diketogulonate ⇌ 3-dehydro-L-gulonate + NAD(+)  (intracellular)
   Genes: SG3763 or MetaCyc_GH9O_4548_MONOMER

5. ATP:3-dehydro-L-gulonate 6-phosphotransferase (MNXR165_i), EC 2.7.1.53
   H(+) + 3-dehydro-L-gulonate 6-phosphate + ADP ⇌ ATP + 3-dehydro-L-gulonate  (intracellular)
   Genes: MetaCyc_GH9O_4554_MONOMER

6. UDP-glucose:NAD+ 6-oxidoreductase (MNXR24865_i), EC 1.1.1.22
   H2O + UDP-D-glucose(2-) + 2 NAD(+) ⇌ 3 H(+) + 2 NADH(2-) + UDP-alpha-D-glucuronate(3-)  (intracellular)
   Genes: SG2110

7. R07671 (MNXR60472_i), EC 2.7.1.69
   ascorbate + Protein N(pi)-phospho-L-histidine ⇌ Protein histidine + L-ascorbate-6-phosphate  (intracellular)
   Genes: SG0864 or SG0865 or SG2371 or SG2372 or SG2373 or SG4225 or SG4226 or SG4227

8. R07677 (MNXR30752_i), EC 3.1.1.-
   H2O + L-ascorbate-6-phosphate ⇌ H(+) + 3-dehydro-L-gulonate 6-phosphate  (intracellular)
   Genes: SG4224 or MetaCyc_GH9O_5505_MONOMER

9. 3-dehydro-L-gulonate-6-phosphate carboxy-lyase (MNXR3177_i), EC 4.1.1.85
   H(+) + 3-dehydro-L-gulonate 6-phosphate ⇌ L-xylulose 5-phosphate(2-) + CO(2)  (intracellular)
   Genes: SG3755 or SG4228 or MetaCyc_GH9O_4555_MONOMER or MetaCyc_GH9O_5509_MONOMER

10. R03277 (MNXR6097_i), EC 4.1.2.20
   pyruvate + 2-hydroxy-3-oxopropanoate ⇌ 2-dehydro-3-deoxy-D-glucarate(2-)  (intracellular)
   Genes: SG3145

11. 5-Dehydro-4-deoxy-D-glucarate tartronate-semialdehyde-lyase (MNXR2674_i), EC 4.1.2.20
   pyruvate + 2-hydroxy-3-oxopropanoate ⇌ 5-dehydro-4-deoxy-D-glucarate(2-)  (intracellular)
   Genes: SG3145 or MetaCyc_GH9O_4045_MONOMER

12. galactarate hydro-lyase (5-dehydro-4-deoxy-D-glucarate-forming) (MNXR2498_i), EC 4.2.1.42
   H2O + 5-dehydro-4-deoxy-D-glucarate(2-) ⇌ D-galactarate  (intracellular)
   Genes: SG3146 or MetaCyc_GH9O_4049_MONOMER

13. D-Glucarate hydro-lyase (MNXR2675_i), EC 4.2.1.40
   H2O + 5-dehydro-4-deoxy-D-glucarate(2-) ⇌ D-glucarate  (intracellular)
   Genes: MetaCyc_GH9O_3672_MONOMER

14. R07674 (MNXR26627_i), EC 3.1.3.-
   H2O + L-galactose 1-phosphate(2-) ⇌ L-galactopyranose + phosphate  (intracellular)